Menaquinone and Phylloquinone Biosynthesis in Staphylococcus aureus subsp. aureus N315
Subsystem of Staphylococcus_aureus_subsp._aureus_N315_SEED_model (yw595/SEED), a genome-scale metabolic model of Staphylococcus aureus subsp. aureus N315. It holds 8 reactions and 9 genes.

1. Chorismate hydroxymutase (rxn01258), EC 5.4.4.2
   Chorismate <=> Isochorismate  (cytosol)
   Genes: peg.923

2. 2-succinyl-5-enolpyruvyl-6-hydroxy-3-cyclohexene-1-carboxylate (rxn11702), EC 2.2.1.9
   2-Oxoglutarate + H+ + Isochorismate => CO2 + 2-Succinyl-5-enolpyruvyl-6-hydroxy-3-cyclohexene-1-carboxylate  (cytosol)
   Genes: peg.924

3. 2-succinyl-6-hydroxy-2,4-cyclohexadiene-1-carboxylate synthase (rxn11703), EC 4.2.99.20
   2-Succinyl-5-enolpyruvyl-6-hydroxy-3-cyclohexene-1-carboxylate => Pyruvate + SHCHC  (cytosol)
   Genes: peg.925

4. O-succinylbenzoate-CoA synthase (rxn02832), EC 4.2.1.-
   SHCHC => H2O + Succinylbenzoate  (cytosol)
   Genes: peg.1665

5. O-Succinylbenzoate:CoA ligase (AMP-forming) (rxn02831), EC 6.2.1.26
   ATP + CoA + H+ + Succinylbenzoate => PPi + AMP + Succinylbenzoyl-CoA  (cytosol)
   Genes: peg.1666

6. rxn05024, EC 4.1.3.36
   H+ + Succinylbenzoyl-CoA => H2O + 1,4-Dihydroxy-2-naphthoyl-CoA  (cytosol)
   Genes: peg.926

7. rxn04673, EC 2.5.1.-
   1-4-Dihydroxy-2-naphthoate + Phytyl diphosphate => CO2 + PPi + H+ + Demethylphylloquinone  (cytosol)
   Genes: peg.922

8. rxn04674, EC 2.1.1.-
   S-Adenosyl-L-methionine + Demethylphylloquinone => S-Adenosyl-homocysteine + H+ + Vitamin K1  (cytosol)
   Genes: (peg.1347) or (peg.264)

Genes: peg.923, peg.1347, peg.264, peg.1665, peg.924, peg.925, peg.926, peg.922, peg.1666